Pathway: One carbon pool by folate - Chlamydia trachomatis IU824
KEGG pathway ctri00670
Organism: Chlamydia trachomatis IU824 (Prokaryotes > Bacteria > Chlamydiota > Chlamydia)
Projected from a reference pathway through KEGG orthologs, so not all of it need apply to this organism.
Class: Metabolism > Metabolism of cofactors and vitamins

[C1-unit interconversion, prokaryotes (module M00140, partly present)]
Step 1: Tetrahydrofolate <=> 5,10-Methylenetetrahydrofolate. 5,10-Methylenetetrahydrofolate + Glycine + H2O <=> Tetrahydrofolate + L-Serine (R00945, EC 2.1.2.1). Catalysed by glycine hydroxymethyltransferase: glyA (BN197_4381).
Step 2: 5,10-Methylenetetrahydrofolate <=> 5,10-Methenyltetrahydrofolate. 5,10-Methylenetetrahydrofolate + NADP+ <=> 5,10-Methenyltetrahydrofolate + NADPH (R01220, EC 1.5.1.5). Catalysed by methylenetetrahydrofolate dehydrogenase (NADP+) / methenyltetrahydrofolate cyclohydrolase: folD (BN197_0791).
Step 3: 5,10-Methenyltetrahydrofolate <=> 10-Formyltetrahydrofolate. 5,10-Methenyltetrahydrofolate + H2O <=> 10-Formyltetrahydrofolate + H+ (R01655, EC 3.5.4.9). Catalysed by methylenetetrahydrofolate dehydrogenase (NADP+) / methenyltetrahydrofolate cyclohydrolase: folD.
Step 4: 10-Formyltetrahydrofolate <=> Tetrahydrofolate. Reaction R00943. No gene is listed for this step.

[Further reactions]
- Dihydrofolate <=> Tetrahydrofolate. Tetrahydrofolate + NAD+ <=> Dihydrofolate + NADH + H+ (R00936, EC 1.5.1.3). Catalysed by dihydrofolate reductase: folA (BN197_6211).
- Dihydrofolate <=> Tetrahydrofolate. Tetrahydrofolate + NADP+ <=> Dihydrofolate + NADPH + H+ (R00939, EC 1.5.1.3). Catalysed by dihydrofolate reductase: folA.
- Folinic acid => 5,10-Methenyltetrahydrofolate. ATP + Folinic acid + H+ <=> ADP + Orthophosphate + 5,10-Methenyltetrahydrofolate (R02301, EC 6.3.3.2). Catalysed by 5-formyltetrahydrofolate cyclo-ligase: BN197_6581.
- 10-Formyltetrahydrofolate => Tetrahydrofolate. L-Methionyl-tRNA + 10-Formyltetrahydrofolate <=> Tetrahydrofolate + N-Formylmethionyl-tRNA (R03940, EC 2.1.2.9). Catalysed by methionyl-tRNA formyltransferase: fmt (BN197_5381).
- Folate => Tetrahydrofolate. Tetrahydrofolate + 2 NAD+ <=> Folate + 2 NADH + 2 H+ (R00937, EC 1.5.1.3). Catalysed by dihydrofolate reductase: folA.
- Folate => Tetrahydrofolate. Tetrahydrofolate + 2 NADP+ <=> Folate + 2 NADPH + 2 H+ (R00940, EC 1.5.1.3). Catalysed by dihydrofolate reductase: folA.
- Folate <=> Dihydrofolate. Dihydrofolate + NAD+ <=> Folate + NADH + H+ (R02235, EC 1.5.1.3). Catalysed by dihydrofolate reductase: folA.
- Folate <=> Dihydrofolate. Dihydrofolate + NADP+ <=> Folate + NADPH + H+ (R02236, EC 1.5.1.3). Catalysed by dihydrofolate reductase: folA.
